GFM_TBepimetabat3207_SEED_model (celawson87/reverseEcology): Cysteine and methionine metabolism
Organism: an organism or community that the file does not name
12 reactions and 11 genes.
The model file names no subsystems; reactions are grouped by the subsystem or pathway that their identifiers have in BiGG, VMH, KEGG or MetaCyc, so a group may be only a fragment of its pathway.

- L-Serine + Acetyl-CoA -> CoA + O-Acetyl-L-serine in the cytosol_0. serine O-acetyltransferase (EC 2.3.1.30), encoded by kb|g.236056.CDS.233.
- H2S + O-Acetyl-L-serine -> H+ + L-Cysteine + Acetate in the cytosol_0. O3-Acetyl-L-serine acetate-lyase (adding hydrogen sulfide) (EC 2.5.1.47), encoded by kb|g.236056.CDS.234 or kb|g.236056.CDS.643.
- O-Acetyl-L-homoserine + L-Cysteine <-> Cystathionine + Acetate in the cytosol_0. O-Acetyl-L-homoserine succinate-lyase (adding cysteine) (EC 4.2.99.9), encoded by kb|g.236056.CDS.377.
- L-Homoserine + Acetyl-CoA -> O-Acetyl-L-homoserine + CoA in the cytosol_0. Acetyl-CoA:L-homoserine O-acetyltransferase (EC 2.3.1.31), encoded by kb|g.236056.CDS.39.
- O-Acetyl-L-homoserine + H2S2O3 + trdrd -> trdox + Homocysteine + Sulfite + Acetate in the cytosol_0. O-Acetyl-L-homoserine acetate-lyase (adding methanethiol) (EC 2.5.1.49), encoded by kb|g.236056.CDS.38.
- 5-Methyltetrahydrofolate + Homocysteine <-> L-Methionine + Tetrahydrofolate in the cytosol_0. 5-Methyltetrahydrofolate:L-homocysteine S-methyltransferase (EC 2.1.1.14), encoded by kb|g.236056.CDS.648 or kb|g.236056.CDS.676.
- L-Methionine + ATP + H2O -> Phosphate + S-Adenosyl-L-methionine + PPi in the cytosol_0. ATP:L-methione S-adenosyltransferase (EC 2.5.1.6), encoded by kb|g.236056.CDS.127.
- trdox + L-Methionine + H2O <-> L-Methionine S-oxide + trdrd in the cytosol_0. L-methionine:oxidized-thioredoxin S-oxidoreductase (EC 1.8.4.13), encoded by kb|g.236056.CDS.380.
- H2O + S-Adenosyl-homocysteine <-> Adenosine + Homocysteine in the cytosol_0. S-Adenosyl-L-homocysteine hydrolase (EC 3.3.1.1), encoded by kb|g.236056.CDS.786.
- O-Acetyl-L-homoserine + H2S -> H+ + Homocysteine + Acetate in the cytosol_0. O-Acetyl-L-homoserine acetate-lyase (adding methanethiol) (EC 4.2.99.10), encoded by kb|g.236056.CDS.38.
- H2O + O-Succinyl-L-homoserine -> H+ + Succinate + NH3 + 2-Oxobutyrate in the cytosol_0. O-Succinyl-L-homoserine succinate-lyase (adding cysteine) (EC 2.5.1.48), encoded by kb|g.236056.CDS.377.
- H2S + O-Succinyl-L-homoserine -> H+ + Succinate + Homocysteine in the cytosol_0. O-Succinyl-L-homoserine succinate-lyase (adding cysteine) (EC 2.5.1.48), encoded by kb|g.236056.CDS.38.

Genes: kb|g.236056.CDS.38, kb|g.236056.CDS.377, kb|g.236056.CDS.234, kb|g.236056.CDS.643, kb|g.236056.CDS.648, kb|g.236056.CDS.676, kb|g.236056.CDS.233, kb|g.236056.CDS.39, kb|g.236056.CDS.127, kb|g.236056.CDS.786, kb|g.236056.CDS.380